Cofactor and Prosthetic Group Biosynthesis in an organism or community that the file does not name
Subsystem of bin66.mdl (vicru93/Community-scale-metabolic-modelling-in-AD), a genome-scale metabolic model of an organism or community that the file does not name. It holds 4 reactions and 4 genes.
The model file names no subsystems; reactions are grouped by the subsystem or pathway that their identifiers have in BiGG, VMH, KEGG or MetaCyc, so a group may be only a fragment of its pathway.

1. 1-Deoxy-D-xylulose kinase (rxn08380_c0), EC 2.7.1.-
   ATP + 1-Deoxy-D-xylulose → ADP + H+ + 1-deoxy-D-xylulose5-phosphate  (cytosol)
   Genes: bin66.fa_assembly.RAST.CDS.1977_mRNA and bin66.fa_assembly.RAST.CDS.1977

2. 4-amino-2-methyl-5-phosphomethylpyrimidine synthetase (rxn08131_c0)
   H2O + NAD + AIR ⇌ NADH + 2 Formate + 4 H+ + 4-Amino-5-phosphomethyl-2-methylpyrimidine  (cytosol)
   Genes: bin66.fa_assembly.RAST.CDS.1607 and bin66.fa_assembly.RAST.CDS.1607_mRNA

3. 2C-methyl-D-erythritol 2,4 cyclodiphosphate dehydratase (rxn05293_c0)
   NADH + H+ + 2-C-methyl-D-erythritol2-4-cyclodiphosphate → H2O + NAD + 1-Hydroxy-2-methyl-2-butenyl 4-diphosphate  (cytosol)

4. S-adenosylmethione:2-demethylmenaquinone methyltransferase (rxn10094_c0)
   S-Adenosyl-L-methionine + 2-Demethylmenaquinone 8 → S-Adenosyl-homocysteine + H+ + Menaquinone 8  (cytosol)

Genes: bin66.fa_assembly.RAST.CDS.1977_mRNA, bin66.fa_assembly.RAST.CDS.1977, bin66.fa_assembly.RAST.CDS.1607, bin66.fa_assembly.RAST.CDS.1607_mRNA